Path2Models BMID000000142820: Linoleic acid metabolism
Organism: Thalassolituus oleivorans MIL-1
2 reactions and 2 genes.
The model assigns no subsystems; reactions are grouped by the KEGG pathway of their KEGG reaction, so a group may be only a fragment of its pathway. Arrows are two-way because the pipeline did not curate directions.

1. Linoleoyl-CoA,hydrogen-donor:oxygen oxidoreductase (MNXR60361_i), EC 1.14.19.-, 1.14.19.3
   2 H2O + gamma-linolenate + an oxidized electron acceptor <=> AH2 + linoleate + dioxygen  (intracellular)
   Genes: TOL_RS09835 [TOL_2040]
   KEGG R07063

2. Phosphatidylcholine 2-acylhydrolase (MNXR48787_i), EC 3.1.1.4
   linoleate + 1-acylglycerophosphocholine <=> a 1,2-diacyl-sn-glycero-3-phosphocholine + H2O  (intracellular)
   Genes: TOL_RS11420 [TOL_2367]
   KEGG R07064